One subsystem of filtered-Reactions.tbl (DriesClose/Validation-PaRMMoSaHN), a genome-scale metabolic model of an organism or community that the file does not name: 38 reactions and 3 genes.

reaction | equation | compartment | EC | gene rule | PMID
Succinyl-CoA:acetyl-CoA C-acyltransferase | CoA + 3-Oxoadipyl-CoA → Acetyl-CoA + Succinyl-CoA | cytosol | 2.3.1.9, 2.3.1.16 | HFBJIN_02335 or HFBJIN_18645 | -
acetyl-CoA:propanoyl-CoA 2-C-acetyltransferase | Acetyl-CoA + Propionyl-CoA ⇌ CoA + 2-Methylacetoacetyl-CoA | cytosol | 2.3.1.9, 2.3.1.16 | HFBJIN_02335 or HFBJIN_18645 | -
butanoyl-CoA:acetyl-CoA C-butanoyltransferase | Acetyl-CoA + Butyryl-CoA ⇌ CoA + 3-Oxohexanoyl-CoA | cytosol | 2.3.1.9, 2.3.1.16 | HFBJIN_02335 or HFBJIN_18645 | -
(S)-Hydroxyhexanoyl-CoA:NAD+ oxidoreductase | NAD + (S)-Hydroxyhexanoyl-CoA ⇌ H+ + NADH + 3-Oxohexanoyl-CoA | cytosol | 1.1.1.35 | HFBJIN_01740 | -
Octanoyl-CoA:acetyl-CoA C-acyltransferase | Acetyl-CoA + Octanoyl-CoA ⇌ CoA + 3-Oxodecanoyl-CoA | cytosol | 2.3.1.9, 2.3.1.16 | HFBJIN_02335 or HFBJIN_18645 | -
(S)-Hydroxydecanoyl-CoA:NAD+ oxidoreductase | NAD + (S)-Hydroxydecanoyl-CoA ⇌ H+ + NADH + 3-Oxodecanoyl-CoA | cytosol | 1.1.1.35 | HFBJIN_01740 | -
myristoyl-CoA:acetylCoA C-myristoyltransferase | Acetyl-CoA + Myristoyl-CoA ⇌ CoA + 3-Oxopalmitoyl-CoA | cytosol | 2.3.1.9, 2.3.1.16 | HFBJIN_02335 or HFBJIN_18645 | -
(S)-3-Hydroxyhexadecanoyl-CoA:NAD+ oxidoreductase | NAD + (S)-3-Hydroxyhexadecanoyl-CoA ⇌ H+ + NADH + 3-Oxopalmitoyl-CoA | cytosol | 1.1.1.35 | HFBJIN_01740 | -
Decanoyl-CoA:acetyl-CoA C-acyltransferase | Acetyl-CoA + Decanoyl-CoA ⇌ CoA + 3-Oxododecanoyl-CoA | cytosol | 2.3.1.9, 2.3.1.16 | HFBJIN_02335 or HFBJIN_18645 | -
(S)-3-Hydroxydodecanoyl-CoA:NAD+ oxidoreductase | NAD + (S)-3-Hydroxydodecanoyl-CoA ⇌ H+ + NADH + 3-Oxododecanoyl-CoA | cytosol | 1.1.1.35 | HFBJIN_01740 | -
Hexanoyl-CoA:acetyl-CoA C-acyltransferase | Acetyl-CoA + Hexanoyl-CoA ⇌ CoA + 3-Oxooctanoyl-CoA | cytosol | 2.3.1.9, 2.3.1.16 | HFBJIN_02335 or HFBJIN_18645 | -
(S)-Hydroxyoctanoyl-CoA:NAD+ oxidoreductase | NAD + (S)-Hydroxyoctanoyl-CoA ⇌ H+ + NADH + 3-Oxooctanoyl-CoA | cytosol | 1.1.1.35 | HFBJIN_01740 | -
rxn03796 | CoA + Benzoyl acetyl-CoA ⇌ H+ + Acetyl-CoA + Benzoyl-CoA | cytosol | 2.3.1.9, 2.3.1.16 | HFBJIN_02335 or HFBJIN_18645 | -
Acyl-CoA:acetyl-CoA C-acyltransferase | Acetyl-CoA + Acyl-CoA ⇌ CoA + 3-Oxoacyl-CoA | cytosol | 2.3.1.9, 2.3.1.16 | HFBJIN_02335 or HFBJIN_18645 | -
(3S)-3-Hydroxyacyl-CoA:NAD+ oxidoreductase | NAD + (S)-3-Hydroxyacyl-CoA ⇌ H+ + NADH + 3-Oxoacyl-CoA | cytosol | 1.1.1.35 | HFBJIN_01740 | -
Lauroyl-CoA:acetyl-CoA C-acyltransferase | Acetyl-CoA + Lauroyl-CoA ⇌ CoA + 3-Oxotetradecanoyl-CoA | cytosol | 2.3.1.9, 2.3.1.16 | HFBJIN_02335 or HFBJIN_18645 | -
(S)-3-Hydroxytetradecanoyl-CoA:NAD+ oxidoreductase | H+ + NADH + 3-Oxotetradecanoyl-CoA → NAD + (S)-3-Hydroxytetradecanoyl-CoA | cytosol | 1.1.1.35 | HFBJIN_01740 | -
rxn07681 | Acetyl-CoA + OPC6-CoA ⇌ CoA + 3-Oxo-OPC8-CoA | cytosol | 2.3.1.9, 2.3.1.16 | HFBJIN_02335 or HFBJIN_18645 | -
rxn07680 | NAD + 3-Hydroxy-OPC8-CoA ⇌ H+ + NADH + 3-Oxo-OPC8-CoA | cytosol | 1.1.1.35 | HFBJIN_01740 | -
rxn07685 | Acetyl-CoA + OPC4-CoA ⇌ CoA + 3-Oxo-OPC6-CoA | cytosol | 2.3.1.9, 2.3.1.16 | HFBJIN_02335 or HFBJIN_18645 | -
rxn07684 | NAD + 3-Hydroxy-OPC6-CoA ⇌ H+ + NADH + 3-Oxo-OPC6-CoA | cytosol | 1.1.1.35 | HFBJIN_01740 | -
rxn07689 | Acetyl-CoA + (+)-7-Isojasmonic acid CoA ⇌ CoA + 3-Oxo-OPC4-CoA | cytosol | 2.3.1.9, 2.3.1.16 | HFBJIN_02335 or HFBJIN_18645 | -
rxn07688 | NAD + 3-Hydroxy-OPC4-CoA ⇌ H+ + NADH + 3-Oxo-OPC4-CoA | cytosol | 1.1.1.35 | HFBJIN_01740 | -
rxn07727 | Acetyl-CoA + (4Z,7Z,10Z,13Z,16Z,19Z)-Docosahexaenoyl-CoA ⇌ CoA + (6Z,9Z,12Z,15Z,18Z,21Z)-3-Oxotetracosahexa-6,9,12,15,18,21-enoyl-CoA | cytosol | 2.3.1.9, 2.3.1.16 | HFBJIN_02335 or HFBJIN_18645 | -
rxn07743 | Acetyl-CoA + (4Z,7Z,10Z,13Z,16Z)-Docosapentaenoyl-CoA ⇌ CoA + (6Z,9Z,12Z,15Z,18Z)-3-Oxotetracosapenta-6,9,12,15,18-enoyl-CoA | cytosol | 2.3.1.9, 2.3.1.16 | HFBJIN_02335 or HFBJIN_18645 | -
7-methyl-3-oxo-6-octenoyl-CoA:acetyl-CoA C-acyltransferase | CoA + 7-Methyl-3-oxo-6-octenoyl-CoA ⇌ Acetyl-CoA + 5-Methylhex-4-enoyl-CoA | cytosol | 2.3.1.9, 2.3.1.16 | HFBJIN_02335 or HFBJIN_18645 | -
3-methylcrotonyl-CoA:acetyl-CoA C-acyltransferase | CoA + 5-Methyl-3-oxo-4-hexenoyl-CoA ⇌ H+ + Acetyl-CoA + Dimethylacryloyl-CoA | cytosol | 2.3.1.9, 2.3.1.16 | HFBJIN_02335 or HFBJIN_18645 | -
(S)-3-Hydroxybutanoyl-CoA:NAD+ oxidoreductase | NAD + (S)-3-Hydroxybutyryl-CoA ⇌ H+ + NADH + Acetoacetyl-CoA | cytosol | 1.1.1.35 | HFBJIN_01740 | -
3alpha,7alpha,24-trihydroxy-5beta-cholestanoyl-CoA:NAD+ oxidoreductase | NAD + 3alpha,7alpha,24-Trihydroxy-5beta-cholestanoyl-CoA ⇌ H+ + NADH + 3alpha,7alpha-Dihydroxy-5beta-24-oxocholestanoyl-CoA | cytosol | 1.1.1.35 | HFBJIN_01740 | -
acetyl-CoA C-acyltransferase, putative / 3-ketoacyl-CoA thiolase, putative | CoA + 3alpha,7alpha-Dihydroxy-5beta-24-oxocholestanoyl-CoA → Propionyl-CoA + Chenodeoxyglycocholoyl-CoA | cytosol | 2.3.1.9, 2.3.1.16 | HFBJIN_02335 or HFBJIN_18645 | -
3alpha,7alpha,12alpha,24-tetrahydroxy-5beta-cholestanoyl-CoA:NAD+ oxidoreductase | NAD + 3alpha,7alpha,12alpha,24-Tetrahydroxy-5beta-cholestanoyl-CoA ⇌ H+ + NADH + 3alpha,7alpha,12alpha-Trihydroxy-5beta-24-oxocholestanoyl-CoA | cytosol | 1.1.1.35 | HFBJIN_01740 | -
3alpha,7alpha,12alpha,24-tetrahydroxy-5beta-cholestanoyl-CoA:NAD+ oxidoreductase | NAD + (24R,25R)-3alpha,7alpha,12alpha,24-Tetrahydroxy-5beta-cholestan-26- oyl-CoA ⇌ H+ + NADH + 3alpha,7alpha,12alpha-Trihydroxy-5beta-24-oxocholestanoyl-CoA | cytosol | 1.1.1.35 | HFBJIN_01740 | -
(3S)-3-Hydroxyacyl-CoA:NAD+ oxidoreductase | NAD + (Hydroxymethylphenyl)succinyl-CoA ⇌ H+ + NADH + Benzoylsuccinyl-CoA | cytosol | 1.1.1.35 | HFBJIN_01740 | -
(S)-3-hydroxyacyl-CoA:NAD+ oxidoreductase | H+ + NADH + 3-Oxoadipyl-CoA → NAD + (3S)-3-Hydroxyadipyl-CoA | cytosol | 1.1.1.35 | HFBJIN_01740 | -
3-hydroxy-5-methylhex-4-enoyl-CoA:NAD+ oxidoreductase | NAD + 3-Hydroxy-5-methylhex-4-enoyl-CoA ⇌ H+ + NADH + 5-Methyl-3-oxo-4-hexenoyl-CoA | cytosol | 1.1.1.35 | HFBJIN_01740 | -
3-hydroxyacyl-CoA dehydrogenase (3-oxooctadecanoyl-CoA) | NAD + (S)-3-Hydroxyoctadecanoyl-CoA → H+ + NADH + 3-Oxostearoyl-CoA | cytosol | 1.1.1.35 | HFBJIN_01740 | -
3-ketoacyl-CoA thiolase | CoA + 3-Oxostearoyl-CoA → H+ + Acetyl-CoA + Palmitoyl-CoA | cytosol | 2.3.1.9, 2.3.1.16 | HFBJIN_02335 or HFBJIN_18645 | -
3-Hydroxy-2-methylpropanoate:NAD+ oxidoreductase | NAD + (2R)-3-hydroxy-2-methylpropanoate ⇌ H+ + NADH + (2S)-2-methyl-3-oxopropanoate | cytosol | 1.1.1.35 | HFBJIN_01740 | -

Genes: HFBJIN_02335, HFBJIN_18645, HFBJIN_01740

Subsystem: androstenedione degradation II (anaerobic)